One subsystem of AGORA2 Helicobacter pylori Hp A 26, a genome-scale metabolic model of Helicobacter pylori Hp A 26, version 2.01: 6 reactions and 8 genes.
Reactions are grouped by the subsystem they have in other AGORA2 strains.

- ATP + CoA + Propionate -> ADP + phosphate + Propanoyl-CoA in the cytoplasm. Acetate Coenzyme A Ligase (ADP-Forming) (EC 6.2.1.13), encoded by unknown gene and (DV71_RS04555 or WP_001175477.1).
- (S)-methylmalonyl-CoA(5-) + Pyruvate <-> Oxaloacetate + Propanoyl-CoA in the cytoplasm. S 2 Methyl 3 oxopropanoyl CoA pyruvate carboxyltransferase, encoded by WP_001124642.1 or DV71_RS04370.
- Malonyl-CoA + Pyruvate <-> Acetyl-CoA + Oxaloacetate in the cytoplasm. Malonyl CoA pyruvate carboxytransferase, encoded by WP_001124642.1 or DV71_RS04370.
- ATP + H+ + Isobutyrate, 2-Methylpropanoate <-> 2-Methylpropanoyl phosphate + ADP in the cytoplasm. ATP:branched-chain-fatty-acid 1-phosphotransferase, encoded by WP_000909652.1.
- H2O + (S)-methylmalonyl-CoA(5-) <-> Methylmalonate + CoA + H+ in the cytoplasm. (S)-Methylmalonyl-CoA hydrolase, encoded by DV71_RS06650.
- CoA + 3-oxopropanoate + NADP+ <-> H+ + Malonyl-CoA + NADPH in the cytoplasm. 3-Oxopropanoate:NADP+ oxidoreductase (decarboxylating, CoA-acetylating), encoded by DV71_RS08245 or WP_000860857.1.

Genes: DV71_RS04555, WP_001175477.1, WP_000909652.1, WP_001124642.1, DV71_RS04370, DV71_RS06650, DV71_RS08245, WP_000860857.1

Subsystem: Propanoate metabolism